Organism: Homo sapiens
Category: Metabolite Pathway / Metabolic

## Description
A triglyceride (TG, triacylglycerol, TAG, or triacylglyceride) is an ester derived from glycerol and three fatty acids. Triglycerides are the main constituents of body fat in humans and other animals, as well as vegetable fat. They are also present in the blood to enable the bidirectional transference of adipose fat and blood glucose from the liver, and are a major component of human skin oils. (Wikipedia) De novo biosynthesis of triglycerides is also known as the phosphatidic acid pathway, and it is mainly associated with the liver and adipose tissue. All membrane-localized enzymes are coloured dark green in the image. First, dihydroxyacetone phosphate (or glycerone phosphate) from glycolysis is used by the cytosolic enzyme glycerol-3-phosphate dehydrogenase [NAD(+)] to synthesize sn-glycerol 3-phosphate. Second, the mitochondrial outer membrane enzyme glycerol-3-phosphate acyltransferase esterifies an acyl-group to the sn-1 position of sn-glycerol 3-phosphate to form 1-acyl-sn-glycerol 3-phosphate (lysophosphatidic acid or LPA). The next three steps are localized to the endoplasmic reticulum membrane. The enzyme 1-acyl-sn-glycerol-3-phosphate acyltransferase converts LPA into phosphatidic acid (1,2-diacyl-sn-glycerol 3-phosphate) by esterifying an acyl-group to the sn-2 position of the glycerol backbone. Next, magnesium-dependent phosphatidate phosphatase catalyzes the conversion of phosphatidic acid into diacylglycerol. Last, the enzyme diacylglycerol O-acyltransferase synthesizes triacylglycerol from diacylglycerol and a fatty acyl-CoA.

## Steps
1. NADH + Dihydroxyacetone phosphate + Hydrogen Ion => NAD + Glycerol 3-phosphate; enzyme: Glycerol-3-phosphate dehydrogenase [NAD(+)], cytoplasmic (GPD1)
2. Decanoyl-CoA + Glycerol 3-phosphate => Coenzyme A + LPA(10:0/0:0); enzyme: Glycerol-3-phosphate acyltransferase 1, mitochondrial (GPAM)
3. Isoheneicosanoyl-CoA + LPA(10:0/0:0) => Coenzyme A + PA(10:0/i-21:0); enzyme: 1-acyl-sn-glycerol-3-phosphate acyltransferase alpha (AGPAT1)
4. Water + PA(10:0/i-21:0) => DG(10:0/i-21:0/0:0) + Phosphate; enzyme: Phosphatidate phosphatase LPIN1 (LPIN1)
5. Isoheptadecanoyl-CoA + DG(10:0/i-21:0/0:0) => Coenzyme A + TG(10:0/i-21:0/i-17:0); enzyme: Diacylglycerol O-acyltransferase 1 (DGAT1)

## Linked pathways
Glycolysis via Dihydroxyacetone phosphate

## Proteins
Glycerol-3-phosphate acyltransferase 1, mitochondrial (GPAM, Q9HCL2); Glycerol-3-phosphate dehydrogenase [NAD(+)], cytoplasmic (GPD1, P21695); 1-acyl-sn-glycerol-3-phosphate acyltransferase alpha (AGPAT1, Q99943); Diacylglycerol O-acyltransferase 1 (DGAT1, O75907); Phosphatidate phosphatase LPIN1 (LPIN1, Q14693)

## Metabolites
Coenzyme A; DG(10:0/i-21:0/0:0); Decanoyl-CoA; Dihydroxyacetone phosphate; Glycerol 3-phosphate; Hydrogen Ion; Isoheneicosanoyl-CoA; Isoheptadecanoyl-CoA; LPA(10:0/0:0); NAD; NADH; PA(10:0/i-21:0); Phosphate; TG(10:0/i-21:0/i-17:0); Water

## References
PMID 18238778, PMID 21873652, PMID 16214399, PMID 8944226, PMID 24549054, PMID 7772607, PMID 14702039, PMID 17974005

Pathway: De Novo Triacylglycerol Biosynthesis TG(10:0/i-21:0/i-17:0) (SMP0032345, PW033244)